One subsystem of EMBL GEMs Massilioclostridium coli Marseille P2976, a genome-scale metabolic model of Massilioclostridium coli Marseille P2976: 7 reactions and 8 genes.
The model file names no subsystems; reactions are grouped by the subsystem or pathway that their identifiers have in BiGG, VMH, KEGG or MetaCyc, so a group may be only a fragment of its pathway.

1. Alanine racemase, EC 5.1.1.1
   L-Alanine <=> D-Alanine  (cytosol)
   Genes: WP_069987701.1

2. L-alanine transaminase, EC 2.6.1.2
   2-Oxoglutarate + L-Alanine <=> L-Glutamate + Pyruvate  (cytosol)
   Genes: WP_069987982.1

3. Aspartate transaminase, EC 2.6.1.1
   2-Oxoglutarate + L-Aspartate <=> L-Glutamate + Oxaloacetate  (cytosol)
   Genes: WP_069986788.1

4. Aspartate semialdehyde dehydrogenase  irreversible, EC 1.2.1.11
   4-Phospho-L-aspartate + H+ + Nicotinamide adenine dinucleotide phosphate - reduced => L-Aspartate 4-semialdehyde + Nicotinamide adenine dinucleotide phosphate + Phosphate  (cytosol)
   Genes: WP_069989116.1

5. Asparagine synthase (glutamine-hydrolysing), EC 6.3.5.4
   L-Aspartate + ATP + L-Glutamine + H2O => AMP + L-Asparagine + L-Glutamate + H+ + Diphosphate  (cytosol)
   Genes: WP_069986776.1 or WP_069988178.1

6. Asparagine synthetase, EC 6.3.1.1
   L-Aspartate + ATP + Ammonium => AMP + L-Asparagine + H+ + Diphosphate  (cytosol)
   Genes: WP_069988152.1

7. L-aspartate oxidase, EC 1.4.3.2
   L-Aspartate + H2O + O2 => Hydrogen peroxide + Ammonium + Oxaloacetate  (cytosol)
   Genes: WP_069987036.1

Subsystem: Alanine and Aspartate Metabolism